Cardiolipin Biosynthesis CL(10:0/14:0/20:0/i-22:0) (SMP0177574, PW179266)

Organism: Homo sapiens
Category: Metabolite Pathway / Metabolic

Summary
Cardiolipin (CL) is an important component of the inner mitochondrial membrane where it constitutes about 20% of the total lipid composition. It is essential for the optimal function of numerous enzymes that are involved in mitochondrial energy metabolism (Wikipedia). Cardiolipin biosynthesis occurs mainly in the mitochondria, but there also exists an alternative synthesis route for CDP-diacylglycerol that takes place in the endoplasmic reticulum. This second route may supplement this pathway. All membrane-localized enzymes are coloured dark green in the image. First, dihydroxyacetone phosphate (or glycerone phosphate) from glycolysis is used by the cytosolic enzyme glycerol-3-phosphate dehydrogenase [NAD(+)] to synthesize sn-glycerol 3-phosphate. Second, the mitochondrial outer membrane enzyme glycerol-3-phosphate acyltransferase esterifies an acyl-group to the sn-1 position of sn-glycerol 3-phosphate to form 1-acyl-sn-glycerol 3-phosphate (lysophosphatidic acid or LPA). Third, the enzyme 1-acyl-sn-glycerol-3-phosphate acyltransferase converts LPA into phosphatidic acid (PA or 1,2-diacyl-sn-glycerol 3-phosphate) by esterifying an acyl-group to the sn-2 position of the glycerol backbone. PA is then transferred to the inner mitochondrial membrane to continue cardiolipin synthesis. Fourth, magnesium-dependent phosphatidate cytidylyltransferase catalyzes the conversion of PA into CDP-diacylglycerol. Fifth, CDP-diacylglycerol--glycerol-3-phosphate 3-phosphatidyltransferase synthesizes phosphatidylglycerophosphate (PGP). Sixth, phosphatidylglycerophosphatase and protein-tyrosine phosphatase dephosphorylates PGP to form phosphatidylglycerol (PG). Last, cardiolipin synthase catalyzes the synthesis of cardiolipin by transferring a phosphatidyl group from a second CDP-diacylglycerol to PG. It requires a divalent metal cation cofactor.

References
PMID 16678169, PMID 21173190, PMID 22409430, PMID 16460752, PMID 24549054, PMID 7772607, PMID 14702039, PMID 17974005